Metabolic pathways - Marivirga tractuosa (part 3 of 7)
KEGG pathway mtt01100
Organism: Marivirga tractuosa (Prokaryotes > Bacteria > Bacteroidota > Marivirga)
Genes are placed on KEGG's reference pathway by orthology. The organism may not use every step.

Leucine biosynthesis, 2-oxoisovalerate => 2-oxoisocaproate (module M00432, complete in this genome):
Step 2: alpha-Isopropylmalate => (2R,3S)-3-Isopropylmalate. alpha-Isopropylmalate <=> 2-Isopropylmaleate + H2O (R03968, EC 4.2.1.33). Catalysed by 3-isopropylmalate/(R)-2-methylmalate dehydratase large subunit: Ftrac_1644; 3-isopropylmalate/(R)-2-methylmalate dehydratase small subunit: Ftrac_1643. Then: (2R,3S)-3-Isopropylmalate <=> 2-Isopropylmaleate + H2O (R04001, EC 4.2.1.33). Catalysed by 3-isopropylmalate/(R)-2-methylmalate dehydratase large subunit: Ftrac_1644; 3-isopropylmalate/(R)-2-methylmalate dehydratase small subunit: Ftrac_1643.
Step 3: (2R,3S)-3-Isopropylmalate <=> 4-Methyl-2-oxopentanoate. (2R,3S)-3-Isopropylmalate + NAD+ <=> (2S)-2-Isopropyl-3-oxosuccinate + NADH + H+ (R04426, EC 1.1.1.85). Catalysed by 3-isopropylmalate dehydrogenase: Ftrac_1642. Then: 4-Methyl-2-oxopentanoate + CO2 <=> (2S)-2-Isopropyl-3-oxosuccinate (R01652). Non-enzymatic.

Fatty acid biosynthesis, initiation (module M00082, complete in this genome):
Step 1: Acetyl-CoA <=> Malonyl-CoA. ATP + Acetyl-CoA + HCO3- <=> ADP + Orthophosphate + Malonyl-CoA (R00742, EC 6.4.1.2). Catalysed by acetyl-CoA carboxylase, biotin carboxylase subunit: Ftrac_3202; acetyl-CoA carboxylase carboxyl transferase subunit alpha: Ftrac_0182; acetyl-CoA carboxylase carboxyl transferase subunit beta: Ftrac_1693; acetyl-CoA carboxylase biotin carboxyl carrier protein: Ftrac_3201.
Step 2: Malonyl-CoA <=> Malonyl-[acyl-carrier protein]. Malonyl-CoA + Acyl-carrier protein <=> CoA + Malonyl-[acyl-carrier protein] (R01626, EC 2.3.1.39). Catalysed by [acyl-carrier-protein] S-malonyltransferase: Ftrac_3246.
Step 3: From the substrate of step 1: Acetyl-CoA <=> Acetyl-[acyl-carrier protein]. Reaction R01624. No gene is listed for this step.
Step 4: Acetyl-[acyl-carrier protein] + Malonyl-[acyl-carrier protein] <=> Acetoacetyl-[acp]. Reaction R04355 (Ftrac_1172), as in step 1 of module M00083.
- Alternative to steps 3-4: Acetyl-CoA + Malonyl-[acyl-carrier protein] <=> Acetoacetyl-[acp]. Acetyl-CoA + Malonyl-[acyl-carrier protein] <=> Acetoacetyl-[acp] + CoA + CO2 (R10707, EC 2.3.1.180). Catalysed by 3-oxoacyl-[acyl-carrier-protein] synthase III: Ftrac_0753, Ftrac_1695, Ftrac_3199, Ftrac_3634.

dTDP-L-Rha biosynthesis, Glc-1P => dTDP-L-Rha (module M00793, complete in this genome):
Step 1: D-Glucose 1-phosphate <=> dTDP-glucose. dTTP + D-Glucose 1-phosphate <=> Diphosphate + dTDP-glucose (R02328, EC 2.7.7.24). Catalysed by glucose-1-phosphate thymidylyltransferase: Ftrac_2491, Ftrac_3327.
Step 2: dTDP-glucose <=> dTDP-4-oxo-6-deoxy-D-glucose. dTDP-glucose <=> dTDP-4-oxo-6-deoxy-D-glucose + H2O (R06513, EC 4.2.1.46). Catalysed by dTDP-glucose 4,6-dehydratase: Ftrac_1464, Ftrac_2490.
Step 3: dTDP-4-oxo-6-deoxy-D-glucose <=> dTDP-4-dehydro-beta-L-rhamnose (R06514, EC 5.1.3.13). Catalysed by dTDP-4-dehydrorhamnose 3,5-epimerase: Ftrac_2488.
Step 4: dTDP-4-dehydro-beta-L-rhamnose <=> dTDP-L-rhamnose. dTDP-L-rhamnose + NADP+ <=> dTDP-4-dehydro-beta-L-rhamnose + NADPH + H+ (R02777, EC 1.1.1.133). Catalysed by dTDP-4-dehydrorhamnose reductase: Ftrac_2769.

Lipoic acid biosynthesis, plants and bacteria, octanoyl-ACP => dihydrolipoyl-E2/H (module M00881, complete in this genome):
Step 1: Octanoyl-[acp] <=> [Lipoyl-carrier protein E2]-N6-octanoyl-L-lysine. Octanoyl-[acp] + Lipoyl-carrier protein E2 <=> [Lipoyl-carrier protein E2]-N6-octanoyl-L-lysine + Acyl-carrier protein (R12427, EC 2.3.1.181). Catalysed by lipoyl(octanoyl) transferase: Ftrac_0793.
Step 2: [Lipoyl-carrier protein E2]-N6-octanoyl-L-lysine <=> Enzyme N6-(dihydrolipoyl)lysine. [Lipoyl-carrier protein E2]-N6-octanoyl-L-lysine + [Fe-S] cluster scaffold protein carrying a [4Fe-4S]2+ cluster + 2 S-Adenosyl-L-methionine + 2 Reduced [2Fe-2S] ferredoxin + 8 H+ <=> Enzyme N6-(dihydrolipoyl)lysine + [Fe-S] cluster scaffold protein + 2 Hydrogen sulfide + 4 Fe2+ + 2 L-Methionine + 2 5'-Deoxyadenosine + 2 Oxidized [2Fe-2S] ferredoxin (R12423, EC 2.8.1.8). Catalysed by lipoyl synthase: Ftrac_2810.
Step 3: From the substrate of step 1: Octanoyl-[acp] <=> [Glycine cleavage system H]-N6-octanoyl-L-lysine. Octanoyl-[acp] + Glycine cleavage system H <=> [Glycine cleavage system H]-N6-octanoyl-L-lysine + Acyl-carrier protein (R12428, EC 2.3.1.181). Catalysed by lipoyl(octanoyl) transferase: Ftrac_0793.
Step 4: [Glycine cleavage system H]-N6-octanoyl-L-lysine <=> Dihydrolipoylprotein. [Glycine cleavage system H]-N6-octanoyl-L-lysine + [Fe-S] cluster scaffold protein carrying a [4Fe-4S]2+ cluster + 2 S-Adenosyl-L-methionine + 2 Reduced [2Fe-2S] ferredoxin + 8 H+ <=> Dihydrolipoylprotein + [Fe-S] cluster scaffold protein + 2 Hydrogen sulfide + 4 Fe2+ + 2 L-Methionine + 2 5'-Deoxyadenosine + 2 Oxidized [2Fe-2S] ferredoxin (R12424, EC 2.8.1.8). Catalysed by lipoyl synthase: Ftrac_2810.

Proline metabolism (module M00972, complete in this genome):
Step 1: L-Ornithine <=> L-Glutamate 5-semialdehyde. L-Ornithine + 2-Oxoglutarate <=> L-Glutamate 5-semialdehyde + L-Glutamate (R00667, EC 2.6.1.13). Catalysed by ornithine--oxo-acid transaminase: Ftrac_2019.
Step 2: L-Glutamate 5-semialdehyde <=> (S)-1-Pyrroline-5-carboxylate. L-Glutamate 5-semialdehyde <=> (S)-1-Pyrroline-5-carboxylate + H2O (R03314). Non-enzymatic.
Step 3: (S)-1-Pyrroline-5-carboxylate <=> L-Proline. L-Proline + NAD+ <=> (S)-1-Pyrroline-5-carboxylate + NADH + H+ (R01248, EC 1.5.1.2). Catalysed by pyrroline-5-carboxylate reductase: Ftrac_3541. Alternatively: L-Proline + NADP+ <=> (S)-1-Pyrroline-5-carboxylate + NADPH + H+ (R01251, EC 1.5.1.2). Catalysed by pyrroline-5-carboxylate reductase: Ftrac_3541.
Step 4: L-Proline <=> (S)-1-Pyrroline-5-carboxylate. L-Proline + Quinone <=> (S)-1-Pyrroline-5-carboxylate + Hydroquinone (R01253, EC 1.5.5.2). Catalysed by proline dehydrogenase: Ftrac_1256.

UDP-GalNAcA biosynthesis, UDP-GlcNAc => UDP-GalNAcA (module M01036, complete in this genome):
Step 1: UDP-N-acetyl-alpha-D-glucosamine <=> UDP-N-acetyl-2-amino-2-deoxy-D-glucuronate. UDP-N-acetyl-alpha-D-glucosamine + 2 NAD+ + H2O <=> UDP-N-acetyl-2-amino-2-deoxy-D-glucuronate + 2 NADH + 2 H+ (R00421, EC 1.1.1.136). Catalysed by UDP-N-acetyl-D-glucosamine/UDP-N-acetyl-D-galactosamine dehydrogenase: Ftrac_2667.
Step 2: UDP-N-acetyl-2-amino-2-deoxy-D-glucuronate <=> UDP-N-acetyl-D-galactosaminuronic acid (R08706, EC 5.1.3.45). Catalysed by UDP-N-acetylglucosamine/UDP-N-acetyl-alpha-D-glucosaminouronate 4-epimerase: Ftrac_1658.
Step 3: From the substrate of step 1: UDP-N-acetyl-alpha-D-glucosamine <=> UDP-N-acetyl-D-galactosamine (R00418, EC 5.1.3.7). Catalysed by UDP-N-acetylglucosamine/UDP-N-acetyl-alpha-D-glucosaminouronate 4-epimerase: Ftrac_1658.
Step 4: UDP-N-acetyl-D-galactosamine <=> UDP-N-acetyl-D-galactosaminuronic acid. UDP-N-acetyl-D-galactosamine + 2 NAD+ + H2O <=> UDP-N-acetyl-D-galactosaminuronic acid + 2 NADH + 2 H+ (R06894, EC 1.1.1.-). Catalysed by UDP-N-acetyl-D-glucosamine/UDP-N-acetyl-D-galactosamine dehydrogenase: Ftrac_2667.

Zeaxanthin biosynthesis, lycopene => beta-carotene => zeaxanthin (module M01045, complete in this genome):
Step 1: Lycopene <=> gamma-Carotene (R05341, EC 5.5.1.19). Catalysed by lycopene beta-cyclase: Ftrac_0392.
Step 2: gamma-Carotene <=> beta-Carotene (R03824, EC 5.5.1.19). Catalysed by lycopene beta-cyclase: Ftrac_0392.
Step 3: beta-Carotene => beta-Cryptoxanthin. beta-Carotene + 2 Reduced ferredoxin + H+ + Oxygen <=> beta-Cryptoxanthin + 2 Oxidized ferredoxin + H2O (R07558, EC 1.14.15.24). Catalysed by beta-carotene 3-hydroxylase: Ftrac_1469.
Step 4: beta-Cryptoxanthin => Zeaxanthin. beta-Cryptoxanthin + 2 Reduced ferredoxin + H+ + Oxygen <=> Zeaxanthin + 2 Oxidized ferredoxin + H2O (R07559, EC 1.14.15.24). Catalysed by beta-carotene 3-hydroxylase: Ftrac_1469.

Proline biosynthesis, glutamate => proline (module M00015, complete in this genome):
Step 1: L-Glutamate <=> L-Glutamyl 5-phosphate. ATP + L-Glutamate <=> ADP + L-Glutamyl 5-phosphate (R00239, EC 2.7.2.11). Catalysed by glutamate 5-kinase: Ftrac_3542.
Step 2: L-Glutamyl 5-phosphate <=> L-Glutamate 5-semialdehyde. L-Glutamate 5-semialdehyde + Orthophosphate + NADP+ <=> L-Glutamyl 5-phosphate + NADPH + H+ (R03313, EC 1.2.1.41). Catalysed by glutamate-5-semialdehyde dehydrogenase: Ftrac_3543.
Step 3: L-Glutamate 5-semialdehyde <=> (S)-1-Pyrroline-5-carboxylate. L-Glutamate 5-semialdehyde <=> (S)-1-Pyrroline-5-carboxylate + H2O (R03314). Non-enzymatic.
Step 4: (S)-1-Pyrroline-5-carboxylate <=> L-Proline. Reaction R01251 (Ftrac_3541), as in step 3 of module M00972.

Phosphatidylethanolamine (PE) biosynthesis, PA => PS => PE (module M00093, complete in this genome):
Step 1: Phosphatidate <=> CDP-diacylglycerol. CTP + Phosphatidate <=> Diphosphate + CDP-diacylglycerol (R01799, EC 2.7.7.41). Catalysed by phosphatidate cytidylyltransferase: Ftrac_2763.
Step 2: CDP-diacylglycerol <=> Phosphatidylserine. CDP-diacylglycerol + L-Serine <=> CMP + Phosphatidylserine (R01800, EC 2.7.8.8). Catalysed by CDP-diacylglycerol---serine O-phosphatidyltransferase: Ftrac_1738.
Step 3: Phosphatidylserine <=> Phosphatidylethanolamine. Phosphatidylserine <=> Phosphatidylethanolamine + CO2 (R02055, EC 4.1.1.65). Catalysed by phosphatidylserine decarboxylase: Ftrac_2765.

GDP-Man biosynthesis, Fru-6P => GDP-Man (module M01000, complete in this genome):
Step 1: D-Fructose 6-phosphate <=> D-Mannose 6-phosphate. D-Mannose 6-phosphate <=> D-Fructose 6-phosphate (R00772, EC 5.3.1.8). Catalysed by glucose/mannose-6-phosphate isomerase: Ftrac_0794.
Step 2: D-Mannose 6-phosphate <=> D-Mannose 1-phosphate (R01818, EC 5.4.2.8). Catalysed by phosphomannomutase: Ftrac_2642.
Step 3: D-Mannose 1-phosphate <=> GDP-mannose. GTP + D-Mannose 1-phosphate <=> Diphosphate + GDP-mannose (R00885, EC 2.7.7.13). Catalysed by mannose-1-phosphate guanylyltransferase: Ftrac_3349.

UDP-GlcA/GalA biosynthesis, UDP-Glc => UDP-GlcA => UDP-GalA (module M00999, complete in this genome):
Step 1: UDP-glucose <=> UDP-glucuronate. UDP-glucose + H2O + 2 NAD+ <=> UDP-glucuronate + 2 NADH + 2 H+ (R00286, EC 1.1.1.22). Catalysed by UDPglucose 6-dehydrogenase: Ftrac_1465, Ftrac_2666.
Step 2: UDP-glucuronate <=> UDP-D-galacturonate (R01385, EC 5.1.3.6). Catalysed by UDP-glucuronate 4-epimerase: Ftrac_0598, Ftrac_2665.

Tetrahydrofolate biosynthesis, GTP => THF (module M00126, partly present):
Step 1: GTP <=> Formamidopyrimidine nucleoside triphosphate. GTP + H2O <=> Formamidopyrimidine nucleoside triphosphate (R00428, EC 3.5.4.16). Catalysed by GTP cyclohydrolase IA: Ftrac_0670.
Step 2: Formamidopyrimidine nucleoside triphosphate <=> 2,5-Diaminopyrimidine nucleoside triphosphate. Formamidopyrimidine nucleoside triphosphate + H2O <=> 2,5-Diaminopyrimidine nucleoside triphosphate + Formate (R05046, EC 3.5.4.16). Catalysed by GTP cyclohydrolase IA: Ftrac_0670.
Step 3: 2,5-Diaminopyrimidine nucleoside triphosphate <=> 2,5-Diamino-6-(5'-triphosphoryl-3',4'-trihydroxy-2'-oxopentyl)-amino-4-oxopyrimidine (R05048, EC 3.5.4.16). Catalysed by GTP cyclohydrolase IA: Ftrac_0670.
Step 4: 2,5-Diamino-6-(5'-triphosphoryl-3',4'-trihydroxy-2'-oxopentyl)-amino-4-oxopyrimidine <=> 7,8-Dihydroneopterin 3'-triphosphate. 7,8-Dihydroneopterin 3'-triphosphate + H2O <=> 2,5-Diamino-6-(5'-triphosphoryl-3',4'-trihydroxy-2'-oxopentyl)-amino-4-oxopyrimidine (R04639, EC 3.5.4.16). Catalysed by GTP cyclohydrolase IA: Ftrac_0670.
Step 5: 7,8-Dihydroneopterin 3'-triphosphate <=> Dihydroneopterin phosphate. Reaction R04638. No gene is listed for this step.
Step 6: Dihydroneopterin phosphate <=> 7,8-Dihydroneopterin. Reaction R04621. No gene is listed for this step.
- Alternative to steps 5-6: 7,8-Dihydroneopterin 3'-triphosphate <=> 7,8-Dihydroneopterin. 7,8-Dihydroneopterin 3'-triphosphate + 3 H2O <=> 7,8-Dihydroneopterin + 3 Orthophosphate (R04620, EC 3.1.3.1). Catalysed by alkaline phosphatase D: Ftrac_3130.
Step 7: 7,8-Dihydroneopterin <=> 6-(Hydroxymethyl)-7,8-dihydropterin. 7,8-Dihydroneopterin <=> Glycolaldehyde + 6-(Hydroxymethyl)-7,8-dihydropterin (R03504, EC 4.1.2.25). Catalysed by 7,8-dihydroneopterin aldolase/epimerase/oxygenase: Ftrac_0094; dihydroneopterin aldolase / 2-amino-4-hydroxy-6-hydroxymethyldihydropteridine diphosphokinase: Ftrac_1086.
Step 8: 6-(Hydroxymethyl)-7,8-dihydropterin <=> 6-Hydroxymethyl-7,8-dihydropterin diphosphate. ATP + 6-(Hydroxymethyl)-7,8-dihydropterin <=> AMP + 6-Hydroxymethyl-7,8-dihydropterin diphosphate (R03503, EC 2.7.6.3). Catalysed by dihydroneopterin aldolase / 2-amino-4-hydroxy-6-hydroxymethyldihydropteridine diphosphokinase: Ftrac_1086.
Step 9: From the product of step 7: 6-(Hydroxymethyl)-7,8-dihydropterin <=> Dihydropteroate. 6-(Hydroxymethyl)-7,8-dihydropterin + 4-Aminobenzoate <=> Dihydropteroate + H2O (R03066, EC 2.5.1.15). Catalysed by dihydropteroate synthase: Ftrac_3719.
Step 10: From the product of step 8: 6-Hydroxymethyl-7,8-dihydropterin diphosphate <=> Dihydropteroate. 6-Hydroxymethyl-7,8-dihydropterin diphosphate + 4-Aminobenzoate <=> Diphosphate + Dihydropteroate (R03067, EC 2.5.1.15). Catalysed by dihydropteroate synthase: Ftrac_3719.
Step 11: Dihydropteroate <=> Dihydrofolate. ATP + Dihydropteroate + L-Glutamate <=> ADP + Orthophosphate + Dihydrofolate (R02237, EC 6.3.2.12, 6.3.2.17). Catalysed by dihydrofolate synthase / folylpolyglutamate synthase: Ftrac_0330.
Step 12: Dihydrofolate <=> Tetrahydrofolate. Tetrahydrofolate + NAD+ <=> Dihydrofolate + NADH + H+ (R00936, EC 1.5.1.3). Catalysed by dihydrofolate reductase: Ftrac_0033. Alternatively: Tetrahydrofolate + NADP+ <=> Dihydrofolate + NADPH + H+ (R00939, EC 1.5.1.3). Catalysed by dihydrofolate reductase: Ftrac_0033.

KDO2-lipid A biosynthesis, Raetz pathway, LpxL-LpxM type (module M00060, partly present):
Step 1: UDP-N-acetyl-alpha-D-glucosamine <=> UDP-3-O-(3-hydroxytetradecanoyl)-N-acetylglucosamine. (3R)-3-Hydroxytetradecanoyl-[acyl-carrier protein] + UDP-N-acetyl-alpha-D-glucosamine <=> Acyl-carrier protein + UDP-3-O-(3-hydroxytetradecanoyl)-N-acetylglucosamine (R04567, EC 2.3.1.129). Catalysed by UDP-N-acetylglucosamine acyltransferase: Ftrac_3532.
Step 2: UDP-3-O-(3-hydroxytetradecanoyl)-N-acetylglucosamine <=> UDP-3-O-(3-hydroxytetradecanoyl)-D-glucosamine. UDP-3-O-(3-hydroxytetradecanoyl)-N-acetylglucosamine + H2O <=> UDP-3-O-(3-hydroxytetradecanoyl)-D-glucosamine + Acetate (R04587, EC 3.5.1.108). Catalysed by UDP-3-O-[3-hydroxymyristoyl] N-acetylglucosamine deacetylase / 3-hydroxyacyl-[acyl-carrier-protein] dehydratase: Ftrac_3533.
Step 3: UDP-3-O-(3-hydroxytetradecanoyl)-D-glucosamine <=> UDP-2,3-bis(3-hydroxytetradecanoyl)glucosamine. UDP-3-O-(3-hydroxytetradecanoyl)-D-glucosamine + (3R)-3-Hydroxytetradecanoyl-[acyl-carrier protein] <=> UDP-2,3-bis(3-hydroxytetradecanoyl)glucosamine + Acyl-carrier protein (R04550, EC 2.3.1.191). Catalysed by UDP-3-O-[3-hydroxymyristoyl] glucosamine N-acyltransferase: Ftrac_3534.
Step 4: UDP-2,3-bis(3-hydroxytetradecanoyl)glucosamine <=> Lipid X. UDP-2,3-bis(3-hydroxytetradecanoyl)glucosamine + H2O <=> UMP + Lipid X (R04549, EC 3.6.1.54). Catalysed by UDP-2,3-diacylglucosamine hydrolase: Ftrac_2176.
Step 5: UDP-2,3-bis(3-hydroxytetradecanoyl)glucosamine + Lipid X <=> Lipid A disaccharide. UDP-2,3-bis(3-hydroxytetradecanoyl)glucosamine + Lipid X <=> UDP + Lipid A disaccharide (R04606, EC 2.4.1.182). Catalysed by lipid-A-disaccharide synthase: Ftrac_3472.
Step 6: Lipid A disaccharide <=> 2,3,2'3'-Tetrakis(3-hydroxytetradecanoyl)-D-glucosaminyl-1,6-beta-D-glucosamine 1,4'-bisphosphate. ATP + Lipid A disaccharide <=> ADP + 2,3,2'3'-Tetrakis(3-hydroxytetradecanoyl)-D-glucosaminyl-1,6-beta-D-glucosamine 1,4'-bisphosphate (R04657, EC 2.7.1.130). Catalysed by tetraacyldisaccharide 4'-kinase: Ftrac_3580.
Step 7: 2,3,2'3'-Tetrakis(3-hydroxytetradecanoyl)-D-glucosaminyl-1,6-beta-D-glucosamine 1,4'-bisphosphate <=> 3-Deoxy-D-manno-octulosonyl-lipid IV(A). 2,3,2'3'-Tetrakis(3-hydroxytetradecanoyl)-D-glucosaminyl-1,6-beta-D-glucosamine 1,4'-bisphosphate + CMP-3-deoxy-D-manno-octulosonate <=> 3-Deoxy-D-manno-octulosonyl-lipid IV(A) + CMP (R04658, EC 2.4.99.12). Catalysed by 3-deoxy-D-manno-octulosonic-acid transferase: Ftrac_3139.
Step 8: 3-Deoxy-D-manno-octulosonyl-lipid IV(A) <=> KDO2-lipid IVA. 3-Deoxy-D-manno-octulosonyl-lipid IV(A) + CMP-3-deoxy-D-manno-octulosonate <=> KDO2-lipid IVA + CMP (R05074, EC 2.4.99.13). Catalysed by 3-deoxy-D-manno-octulosonic-acid transferase: Ftrac_3139.
Step 9: KDO2-lipid IVA <=> Lauroyl-KDO2-lipid IV(A). Dodecanoyl-[acyl-carrier protein] + KDO2-lipid IVA <=> Lauroyl-KDO2-lipid IV(A) + Acyl-carrier protein (R05146, EC 2.3.1.241). Catalysed by Kdo2-lipid IVA lauroyltransferase/acyltransferase: Ftrac_2500.
Step 10: Lauroyl-KDO2-lipid IV(A) <=> KDO2-lipid A. Reaction R05075. No gene is listed for this step.

Reductive citrate cycle (Arnon-Buchanan cycle) (module M00173, partly present):
Step 1: Acetyl-CoA <=> Pyruvate. Reaction R01196 or R10866. No gene is listed for this step.
Step 2: Pyruvate <=> Phosphoenolpyruvate. Reaction R00199 or R00206. No gene is listed for this step.
Step 3: Phosphoenolpyruvate <=> Oxaloacetate. Orthophosphate + Oxaloacetate <=> H2O + Phosphoenolpyruvate + CO2 (R00345, EC 4.1.1.31). Catalysed by phosphoenolpyruvate carboxylase: Ftrac_3278.
- Alternative to steps 2-3: Pyruvate <=> Oxaloacetate. ATP + Pyruvate + HCO3- <=> ADP + Orthophosphate + Oxaloacetate (R00344, EC 6.4.1.1). Catalysed by pyruvate carboxylase: Ftrac_1004.
Step 4: Oxaloacetate <=> (S)-Malate. Reaction R00342 (Ftrac_0965), as in step 10 of module M00009.
Step 5: (S)-Malate <=> Fumarate. Reaction R01082 (Ftrac_2419), as in step 9 of module M00009.
Step 6: Fumarate <=> Succinate. Reaction R02164 (Ftrac_3250, Ftrac_3251, Ftrac_3249), as in step 8 of module M00009.
Step 7: Succinate <=> Succinyl-CoA. Reaction R00405 (Ftrac_1148, Ftrac_0713), as in step 7 of module M00009.
Step 8: Succinyl-CoA <=> 2-Oxoglutarate. Reaction R01197. No gene is listed for this step.
Step 9: 2-Oxoglutarate <=> Isocitrate. Reaction R00267 (Ftrac_1656, Ftrac_3556), as in step 3 of module M00009.
Step 10: Isocitrate <=> cis-Aconitate. Reaction R01900 (Ftrac_3767), as in step 2 of module M00009.
Step 11: cis-Aconitate <=> Citrate. Reaction R01325 (Ftrac_3767), as in step 2 of module M00009.
Step 12: Citrate <=> (3S)-Citryl-CoA. Reaction R01322. No gene is listed for this step.
Step 13: (3S)-Citryl-CoA <=> Oxaloacetate + Acetyl-CoA. Reaction R00354. No gene is listed for this step.

Riboflavin biosynthesis, plants and bacteria, GTP => riboflavin/FMN/FAD (module M00125, partly present):
Step 1: GTP <=> 2,5-Diamino-6-(5-phospho-D-ribosylamino)pyrimidin-4(3H)-one. GTP + 4 H2O <=> Formate + 2,5-Diamino-6-(5-phospho-D-ribosylamino)pyrimidin-4(3H)-one + 2 Orthophosphate (R00425, EC 3.5.4.25). Catalysed by 3,4-dihydroxy 2-butanone 4-phosphate synthase / GTP cyclohydrolase II: Ftrac_0930.
Step 2: 2,5-Diamino-6-(5-phospho-D-ribosylamino)pyrimidin-4(3H)-one <=> 5-Amino-6-(5'-phosphoribosylamino)uracil. 2,5-Diamino-6-(5-phospho-D-ribosylamino)pyrimidin-4(3H)-one + H2O <=> 5-Amino-6-(5'-phosphoribosylamino)uracil + Ammonia (R03459, EC 3.5.4.26). Catalysed by diaminohydroxyphosphoribosylaminopyrimidine deaminase / 5-amino-6-(5-phosphoribosylamino)uracil reductase: Ftrac_1492.
Step 3: 5-Amino-6-(5'-phosphoribosylamino)uracil <=> 5-Amino-6-(5'-phospho-D-ribitylamino)uracil. 5-Amino-6-(5'-phospho-D-ribitylamino)uracil + NADP+ <=> 5-Amino-6-(5'-phosphoribosylamino)uracil + NADPH + H+ (R03458, EC 1.1.1.193). Catalysed by diaminohydroxyphosphoribosylaminopyrimidine deaminase / 5-amino-6-(5-phosphoribosylamino)uracil reductase: Ftrac_1492.
Step 4: 5-Amino-6-(5'-phospho-D-ribitylamino)uracil <=> 5-Amino-6-(1-D-ribitylamino)uracil. Reaction R07280. No gene is listed for this step.
Step 5: New starting compound: D-Ribulose 5-phosphate <=> L-3,4-Dihydroxybutan-2-one 4-phosphate. D-Ribulose 5-phosphate <=> L-3,4-Dihydroxybutan-2-one 4-phosphate + Formate (R07281, EC 4.1.99.12). Catalysed by 3,4-dihydroxy 2-butanone 4-phosphate synthase / GTP cyclohydrolase II: Ftrac_0930.
Step 6: 5-Amino-6-(1-D-ribitylamino)uracil + L-3,4-Dihydroxybutan-2-one 4-phosphate <=> 6,7-Dimethyl-8-(D-ribityl)lumazine. 5-Amino-6-(1-D-ribitylamino)uracil + L-3,4-Dihydroxybutan-2-one 4-phosphate <=> 6,7-Dimethyl-8-(D-ribityl)lumazine + 2 H2O + Orthophosphate (R04457, EC 2.5.1.78). Catalysed by 6,7-dimethyl-8-ribityllumazine synthase: Ftrac_2508.
Step 7: 6,7-Dimethyl-8-(D-ribityl)lumazine <=> Riboflavin. 2 6,7-Dimethyl-8-(D-ribityl)lumazine <=> Riboflavin + 5-Amino-6-(1-D-ribitylamino)uracil (R00066, EC 2.5.1.9). Catalysed by riboflavin synthase: Ftrac_1487.
Step 8: Riboflavin <=> FMN. ATP + Riboflavin <=> ADP + FMN (R00549, EC 2.7.1.26). Catalysed by riboflavin kinase / FMN adenylyltransferase: Ftrac_0781.
Step 9: FMN <=> FAD. ATP + FMN <=> Diphosphate + FAD (R00161, EC 2.7.7.2). Catalysed by riboflavin kinase / FMN adenylyltransferase: Ftrac_0781.

C5 isoprenoid biosynthesis, non-mevalonate pathway (module M00096, partly present):
Step 1: D-Glyceraldehyde 3-phosphate + Pyruvate <=> 1-Deoxy-D-xylulose 5-phosphate. Pyruvate + D-Glyceraldehyde 3-phosphate <=> 1-Deoxy-D-xylulose 5-phosphate + CO2 (R05636, EC 2.2.1.7). Catalysed by 1-deoxy-D-xylulose-5-phosphate synthase: Ftrac_1461.
Step 2: 1-Deoxy-D-xylulose 5-phosphate <=> 2-C-Methyl-D-erythritol 4-phosphate. 2-C-Methyl-D-erythritol 4-phosphate + NADP+ <=> 1-Deoxy-D-xylulose 5-phosphate + NADPH + H+ (R05688, EC 1.1.1.267). Catalysed by 1-deoxy-D-xylulose-5-phosphate reductoisomerase: Ftrac_2872.
Step 3: 2-C-Methyl-D-erythritol 4-phosphate <=> 4-(Cytidine 5'-diphospho)-2-C-methyl-D-erythritol. 2-C-Methyl-D-erythritol 4-phosphate + CTP <=> 4-(Cytidine 5'-diphospho)-2-C-methyl-D-erythritol + Diphosphate (R05633, EC 2.7.7.60). Catalysed by 2-C-methyl-D-erythritol 4-phosphate cytidylyltransferase: Ftrac_2852.
Step 4: 4-(Cytidine 5'-diphospho)-2-C-methyl-D-erythritol <=> 2-Phospho-4-(cytidine 5'-diphospho)-2-C-methyl-D-erythritol. 4-(Cytidine 5'-diphospho)-2-C-methyl-D-erythritol + ATP <=> 2-Phospho-4-(cytidine 5'-diphospho)-2-C-methyl-D-erythritol + ADP (R05634, EC 2.7.1.148). Catalysed by 4-diphosphocytidyl-2-C-methyl-D-erythritol kinase: Ftrac_0316.
Step 5: 2-Phospho-4-(cytidine 5'-diphospho)-2-C-methyl-D-erythritol <=> 2-C-Methyl-D-erythritol 2,4-cyclodiphosphate. 2-Phospho-4-(cytidine 5'-diphospho)-2-C-methyl-D-erythritol <=> 2-C-Methyl-D-erythritol 2,4-cyclodiphosphate + CMP (R05637, EC 4.6.1.12). Catalysed by 2-C-methyl-D-erythritol 2,4-cyclodiphosphate synthase: Ftrac_2817.
Step 6: 2-C-Methyl-D-erythritol 2,4-cyclodiphosphate <=> 1-Hydroxy-2-methyl-2-butenyl 4-diphosphate. 2-C-Methyl-D-erythritol 2,4-cyclodiphosphate + 2 Reduced ferredoxin <=> 1-Hydroxy-2-methyl-2-butenyl 4-diphosphate + H2O + 2 Oxidized ferredoxin (R08689, EC 1.17.7.1). Catalysed by (E)-4-hydroxy-3-methylbut-2-enyl-diphosphate synthase: Ftrac_0021. Alternatively: 1-Hydroxy-2-methyl-2-butenyl 4-diphosphate + H2O + Oxidized flavodoxin <=> 2-C-Methyl-D-erythritol 2,4-cyclodiphosphate + Reduced flavodoxin (R10859, EC 1.17.7.3). Catalysed by (E)-4-hydroxy-3-methylbut-2-enyl-diphosphate synthase: Ftrac_0021.
Step 7: 1-Hydroxy-2-methyl-2-butenyl 4-diphosphate <=> Isopentenyl diphosphate. 1-Hydroxy-2-methyl-2-butenyl 4-diphosphate + 2 Reduced ferredoxin + 2 H+ <=> Isopentenyl diphosphate + 2 Oxidized ferredoxin + H2O (R05884, EC 1.17.7.4). Catalysed by 4-hydroxy-3-methylbut-2-en-1-yl diphosphate reductase: Ftrac_1470, Ftrac_1555.
Step 8: Isopentenyl diphosphate <=> Dimethylallyl diphosphate. Reaction R01123. No gene is listed for this step.

Menaquinone biosynthesis, chorismate (+ polyprenyl-PP) => menaquinol (module M00116, partly present):
Step 1: Chorismate <=> Isochorismate (R01717, EC 5.4.4.2). Catalysed by isochorismate synthase: Ftrac_1129.
Step 2: Isochorismate <=> 2-Succinyl-5-enolpyruvyl-6-hydroxy-3-cyclohexene-1-carboxylate. Isochorismate + 2-Oxoglutarate <=> 2-Succinyl-5-enolpyruvyl-6-hydroxy-3-cyclohexene-1-carboxylate + CO2 (R08165, EC 2.2.1.9). Catalysed by 2-succinyl-5-enolpyruvyl-6-hydroxy-3-cyclohexene-1-carboxylate synthase: Ftrac_3778.
Step 3: 2-Succinyl-5-enolpyruvyl-6-hydroxy-3-cyclohexene-1-carboxylate <=> (1R,6R)-6-Hydroxy-2-succinylcyclohexa-2,4-diene-1-carboxylate. Reaction R08166. No gene is listed for this step.
Step 4: (1R,6R)-6-Hydroxy-2-succinylcyclohexa-2,4-diene-1-carboxylate <=> 2-Succinylbenzoate. Reaction R04031. No gene is listed for this step.
Step 5: 2-Succinylbenzoate <=> 2-Succinylbenzoyl-CoA. ATP + 2-Succinylbenzoate + CoA <=> AMP + Diphosphate + 2-Succinylbenzoyl-CoA (R04030, EC 6.2.1.26). Catalysed by o-succinylbenzoate---CoA ligase: Ftrac_0514.
Step 6: 2-Succinylbenzoyl-CoA <=> 1,4-Dihydroxy-2-naphthoyl-CoA. 2-Succinylbenzoyl-CoA <=> 1,4-Dihydroxy-2-naphthoyl-CoA + H2O (R07263, EC 4.1.3.36). Catalysed by naphthoate synthase: Ftrac_3777.
Step 7: 1,4-Dihydroxy-2-naphthoyl-CoA <=> 1,4-Dihydroxy-2-naphthoate. 1,4-Dihydroxy-2-naphthoyl-CoA + H2O <=> 1,4-Dihydroxy-2-naphthoate + CoA (R07262, EC 3.1.2.28). Catalysed by 1,4-dihydroxy-2-naphthoyl-CoA hydrolase: Ftrac_1128.
Step 8: 1,4-Dihydroxy-2-naphthoate + all-trans-Polyprenyl diphosphate <=> Demethylmenaquinol. all-trans-Polyprenyl diphosphate + 1,4-Dihydroxy-2-naphthoate <=> Demethylmenaquinol + Diphosphate + CO2 (R10757, EC 2.5.1.74). Catalysed by 1,4-dihydroxy-2-naphthoate polyprenyltransferase: Ftrac_3239.
Step 9: Demethylmenaquinol <=> Menaquinol. Demethylmenaquinol + S-Adenosyl-L-methionine <=> Menaquinol + S-Adenosyl-L-homocysteine (R09736, EC 2.1.1.163). Catalysed by demethylmenaquinone methyltransferase / 2-methoxy-6-polyprenyl-1,4-benzoquinol methylase: Ftrac_2976.

Methionine biosynthesis, aspartate => homoserine => methionine (module M00017, partly present):
Step 1: L-Aspartate <=> 4-Phospho-L-aspartate. Reaction R00480 (Ftrac_2507, Ftrac_2847, Ftrac_2862), as in step 1 of module M00527.
Step 2: 4-Phospho-L-aspartate <=> L-Aspartate 4-semialdehyde. Reaction R02291 (Ftrac_2138), as in step 2 of module M00527.
Step 3: L-Aspartate 4-semialdehyde <=> L-Homoserine. Reaction R01773 (Ftrac_1141, Ftrac_2862), as in step 3 of module M00018. Alternatively: Reaction R01775 (Ftrac_1141, Ftrac_2862), as in step 3 of module M00018.
Step 4: L-Homoserine <=> O-Succinyl-L-homoserine. Succinyl-CoA + L-Homoserine <=> CoA + O-Succinyl-L-homoserine (R01777, EC 2.3.1.46). Catalysed by homoserine O-acetyltransferase/O-succinyltransferase: Ftrac_1142.
Step 5: O-Succinyl-L-homoserine <=> L-Cystathionine. Reaction R03260. No gene is listed for this step.
Step 6: From the product of step 3: L-Homoserine <=> O-Phospho-L-homoserine. Reaction R01771 (Ftrac_2863), as in step 4 of module M00018.
Step 7: O-Phospho-L-homoserine <=> L-Cystathionine. Reaction R13363. No gene is listed for this step.
Step 8: L-Cystathionine <=> L-Homocysteine. Reaction R01286. No gene is listed for this step.
Step 9: L-Homocysteine <=> L-Methionine. 5-Methyltetrahydrofolate + L-Homocysteine <=> Tetrahydrofolate + L-Methionine (R00946, EC 2.1.1.13). Catalysed by 5-methyltetrahydrofolate--homocysteine methyltransferase: Ftrac_3625.

Siroheme biosynthesis, glutamyl-tRNA => siroheme (module M00846, partly present):
Step 1: L-Glutamyl-tRNA(Glu) <=> (S)-4-Amino-5-oxopentanoate. Reaction R04109 (Ftrac_2957), as in step 2 of module M00121.
Step 2: (S)-4-Amino-5-oxopentanoate <=> 5-Aminolevulinate. Reaction R02272 (Ftrac_3643), as in step 3 of module M00121.
Step 3: 5-Aminolevulinate <=> Porphobilinogen. Reaction R00036 (Ftrac_1606), as in step 4 of module M00121.
Step 4: Porphobilinogen <=> Hydroxymethylbilane. Reaction R00084 (Ftrac_2767), as in step 5 of module M00121.
Step 5: Hydroxymethylbilane <=> Uroporphyrinogen III. Reaction R03165 (Ftrac_2554), as in step 6 of module M00121.
Step 6: Uroporphyrinogen III <=> Precorrin 2. 2 S-Adenosyl-L-methionine + Uroporphyrinogen III <=> 2 S-Adenosyl-L-homocysteine + Precorrin 2 (R03194, EC 2.1.1.107). Catalysed by uroporphyrin-III C-methyltransferase: Ftrac_2989.
Step 7: Precorrin 2 <=> Sirohydrochlorin. Precorrin 2 + NAD+ <=> Sirohydrochlorin + NADH + H+ (R03947, EC 1.3.1.76). Catalysed by precorrin-2 dehydrogenase: Ftrac_2990.
Step 8: Sirohydrochlorin <=> Siroheme. Reaction R02864. No gene is listed for this step.

NAD biosynthesis, tryptophan => quinolinate => NAD (module M00912, partly present):
Step 1: L-Tryptophan <=> L-Formylkynurenine. L-Tryptophan + Oxygen <=> L-Formylkynurenine (R00678, EC 1.13.11.11). Catalysed by tryptophan 2,3-dioxygenase: Ftrac_1183.
Step 2: L-Formylkynurenine <=> L-Kynurenine. Reaction R01959. No gene is listed for this step.
Step 3: L-Kynurenine <=> 3-Hydroxy-L-kynurenine. L-Kynurenine + Oxygen + NADPH + H+ <=> 3-Hydroxy-L-kynurenine + NADP+ + H2O (R01960, EC 1.14.13.9). Catalysed by kynurenine 3-monooxygenase: Ftrac_2836.
Step 4: 3-Hydroxy-L-kynurenine <=> 3-Hydroxyanthranilate. 3-Hydroxy-L-kynurenine + H2O <=> 3-Hydroxyanthranilate + L-Alanine (R02668, EC 3.7.1.3). Catalysed by kynureninase: Ftrac_2835.
Step 5: 3-Hydroxyanthranilate <=> 2-Amino-3-carboxymuconate semialdehyde. 3-Hydroxyanthranilate + Oxygen <=> 2-Amino-3-carboxymuconate semialdehyde (R02665, EC 1.13.11.6). Catalysed by 3-hydroxyanthranilate 3,4-dioxygenase: Ftrac_2832.
Step 6: 2-Amino-3-carboxymuconate semialdehyde <=> Quinolinate. Quinolinate + H2O <=> 2-Amino-3-carboxymuconate semialdehyde (R04293). Non-enzymatic.
Step 7: Quinolinate <=> Nicotinate D-ribonucleotide. Reaction R03348 (Ftrac_2356), as in step 3 of module M00115.
